Thalassiosira pseudonana CCMP 1335, acclimated to 200 umol photons m-2 s-1 (jzavorskas/GCB_Diatom): Biosynthesis of steroids: Ubiquinone/Terpenoid-quinone biosynthesis
Organism: Thalassiosira pseudonana
30 reactions and 20 genes.

1. Homogentisate solanesyltransferase (HST_h), EC 2.5.1.117
   H+ + Homogentisate + All-trans-Nonaprenyl diphosphate => Diphosphate + CO2 + 2-Methyl-6-solanyl-1,4-benzoquinol  (plastid)
   Genes: G_Thaps3a_24487 [Thaps3a_24487]
   Note: KEGG: R08782
BIOCYC: RXN-2761
MNXR: MNXR75550

2. Fecosterol synthesis (FCSTOLS_c), EC 1.14.13.72, 1.1.1.170, 1.3.1.-
   3 H+ + 3 NADPH + 3 Oxygen + 4alpha-Methylfecosterol => 4 H2O + 3 NADP+ + CO2 + Fecosterol  (cytosol)
   Genes: G_Thaps3a_4552 [Thaps3a_4552] and G_Thaps3a_34730 [Thaps3a_34730]

3. O-succinylbenzoate-CoA ligase (SUCBZL_x), EC 6.2.1.26
   ATP + CoA + O-Succinylbenzoate => Diphosphate + AMP + O-Succinylbenzoyl-CoA  (peroxisome)
   Genes: G_Thaps3a_3785 [Thaps3a_3785]
   Note: KEGG: R04030
BIOCYC: O-SUCCINYLBENZOATE-COA-LIG-RXN
MNXR: MNXR4944

4. O-succinylbenzoate-CoA dehydratase (SBZCOADH_x), EC 4.1.3.36
   H+ + O-Succinylbenzoyl-CoA => H2O + 1,4-Dihydroxy-2-naphthoyl-CoA  (peroxisome)
   Genes: G_Thaps3a_7643 [Thaps3a_7643]
   Note: KEGG: R07263
BIOCYC: NAPHTHOATE-SYN-RXN
MNXR: MNXR6311

5. 1,4-dihydroxy-2-naphthoyl-CoA hydrolase (NPHS_x), EC 3.1.2.28
   H2O + 1,4-Dihydroxy-2-naphthoyl-CoA => CoA + H+ + 1,4-Dihydroxy-2-naphthoate  (peroxisome)
   Genes: G_Thaps3a_7643 [Thaps3a_7643]
   Note: KEGG: R07262
BIOCYC: RXN-9311
MNXR: MNXR9109

6. Isochorismate synthase (ICHORS_c), EC 5.4.4.2
   Chorismate <=> Isochorismate  (cytosol)
   Genes: G_Thaps3a_23789 [Thaps3a_23789]
   Note: KEGG: R01717
BIOCYC: ISOCHORSYN-RXN
MNXR: MNXR3070

7. 2-succinyl-5-enolpyruvyl-6-hydroxy-3-cyclohexene-1-carboxylate synthase (SEPHCHCS_c), EC 2.2.1.9
   H+ + 2-Oxoglutarate + Isochorismate => CO2 + 2-Succinyl-5-enolpyruvyl-6-hydroxy-3-cyclohexene-1-carboxylate  (cytosol)
   Genes: G_Thaps3a_23789 [Thaps3a_23789]
   Note: KEGG: R08165
BIOCYC: 2.5.1.64-RXN
MNXR: MNXR57284

8. 2-succinyl-6-hydroxy-2,4-cyclohexadiene-1-carboxylate synthase (SHCHCS_c), EC 4.2.99.20
   2-Succinyl-5-enolpyruvyl-6-hydroxy-3-cyclohexene-1-carboxylate => Pyruvate + 2-Succinyl-6-hydroxy-2,4-cyclohexadiene-1-carboxylate  (cytosol)
   Genes: G_Thaps3a_23789 [Thaps3a_23789]
   Note: KEGG: R08166
BIOCYC: RXN-9310
MNXR: MNXR57288

9. O-succinylbenzoate synthase (SUCBZS_c), EC 4.2.1.113
   2-Succinyl-6-hydroxy-2,4-cyclohexadiene-1-carboxylate => H2O + O-Succinylbenzoate  (cytosol)
   Genes: G_Thaps3a_23789 [Thaps3a_23789]
   Note: KEGG: R04031
BIOCYC: O-SUCCINYLBENZOATE-COA-SYN-RXN
MNXR: MNXR4945

10. 3-(4-Hydroxyphenyl)pyruvate oxidoreductase (HPPOXR_m), EC 1.1.1.237
   H+ + NADH + 3-(4-Hydroxyphenyl)pyruvate => NAD+ + 3-(4-Hydroxyphenyl)lactate  (mitochondria)
   Note: NOTES: Required for q9_m production
KEGG: R03336

11. 3-(4-Hydroxyphenyl)lactate hydro-lyase (HPLHL_m), EC 4.2.1.-
   3-(4-Hydroxyphenyl)lactate => H2O + 4-Coumarate  (mitochondria)
   Note: KEGG: R08766
MNXR: MNXR69930
BIOCYC: RXN3O-1118

12. p-coumaroyl-CoA formation (COUCOAF_m), EC 6.2.1.12
   ATP + CoA + 4-Coumarate => Diphosphate + AMP + p-coumaroyl-CoA  (mitochondria)
   Genes: G_THAPSDRAFT_262283 [THAPSDRAFT_262283]
   Note: NOTES: Likely mitochondrial due to localization of other reactions in pathway, but no targeting peptide found
KEGG: R01616
BIOCYC: 4-COUMARATE--COA-LIGASE-RXN
MNXR: MNXR227

13. 4-hydroxybenzoyl-CoA formation (4HBZCOAF_m)
   H2O + NAD+ + CoA + p-coumaroyl-CoA => H+ + NADH + Acetyl-CoA + 4-Hydroxybenzoyl-CoA  (mitochondria)
   Note: KEGG: R08767
MNXR: MNXR18369
BIOCYC: RXN3O-1120

14. 4-hydroxybenzoate formation (4HBZF_m), EC 3.1.2.23
   H2O + 4-Hydroxybenzoyl-CoA => H+ + CoA + 4-Hydroxybenzoate  (mitochondria)
   Genes: G_Thaps3a_3943 [Thaps3a_3943]
   Note: KEGG: R01301
BIOCYC: 3.1.2.23-RXN
MNXR: MNXR232

15. Hydroxybenzoate Nonaprenyltransferase (HBZNPT_m), EC 2.5.1.39
   All-trans-Nonaprenyl diphosphate + 4-Hydroxybenzoate => Diphosphate + 3-Nonaprenyl-4-hydroxybenzoate  (mitochondria)
   Genes: G_Thaps3a_36738 [Thaps3a_36738] and G_Thaps3a_37725 [Thaps3a_37725] and G_Thaps3a_2856 [Thaps3a_2856] and G_Thaps3a_269976 [Thaps3a_269976]
   Note: KEGG: R07273
BIOCYC: 2.5.1.39-RXN
MNXR: MNXR85555

16. Hydroxylation of 3-nonaaprenyl-4-hydroxybenzoate (NADH) (3NPHBH1_m)
   H+ + NADH + Oxygen + 3-Nonaprenyl-4-hydroxybenzoate => H2O + NAD+ + 3-Nonaprenyl-4,5-dihydroxybenzoate  (mitochondria)
   Note: KEGG: R08770
MNXR: MNXR60914

17. Dihydroxynonaprenylbenzoate methyltransferase (DHNPBMT_m), EC 2.1.1.114
   S-Adenosyl-L-methionine + 3-Nonaprenyl-4,5-dihydroxybenzoate => H+ + 3-nonaprenyl-4-hydroxy-5-methoxybenzoate + S-Adenosyl-L-homocysteine  (mitochondria)
   Genes: G_Thaps3a_23358 [Thaps3a_23358] and G_Thaps3a_2856 [Thaps3a_2856] and G_Thaps3a_269976 [Thaps3a_269976] and G_Thaps3a_37725 [Thaps3a_37725]
   Note: KEGG: R08771
MNXR: MNXR60915

18. 3-Nonaprenyl-4-hydroxy-5-methoxybenzoate decarboxylation (NPHMBDC_m)
   H+ + 3-nonaprenyl-4-hydroxy-5-methoxybenzoate => CO2 + 2-nonaprenyl-6-methoxyphenol  (mitochondria)
   Note: KEGG: R08772
MNXR: MNXR60916

19. Ubiquinone biosynthesis monooxgenase COQ6 (COQ6_m), EC 1.14.13.-
   Oxygen + 2-nonaprenyl-6-methoxyphenol => H2O + 2-nonaprenyl-6-methoxy-1,4-benzoquinone  (mitochondria)
   Genes: G_Thaps3a_2856 [Thaps3a_2856] and G_Thaps3a_269976 [Thaps3a_269976] and G_Thaps3a_20634 [Thaps3a_20634] and G_Thaps3a_37725 [Thaps3a_37725]
   Note: KEGG: R08773
MNXR: MNXR18374

20. 2-methoxy-6-nonaprenyl-1,4-benzoquinol methylase (COQ5_m), EC 2.1.1.201
   S-Adenosyl-L-methionine + 2-nonaprenyl-6-methoxy-1,4-benzoquinone => H+ + S-Adenosyl-L-homocysteine + 2-nonaprenyl-3-methyl-6-methoxy-1,4-benzoquinone  (mitochondria)
   Genes: G_Thaps3a_5101 [Thaps3a_5101] and G_Thaps3a_37725 [Thaps3a_37725] and G_Thaps3a_2856 [Thaps3a_2856] and G_Thaps3a_269976 [Thaps3a_269976]
   Note: KEGG: R08774
MNXR: MNXR75548

21. Ubiquinone biosynthesis COQ7 (COQ7_m), EC 1.14.13.-
   H+ + NADPH + Oxygen + 2-nonaprenyl-3-methyl-6-methoxy-1,4-benzoquinone => H2O + NADP+ + 2-Decaprenyl-3-methyl-5-hydroxy-6-methoxy-1,4-benzoquinone  (mitochondria)
   Genes: G_Thaps3a_37725 [Thaps3a_37725] and G_Thaps3a_11900 [Thaps3a_11900] and G_Thaps3a_2856 [Thaps3a_2856] and G_Thaps3a_269976 [Thaps3a_269976]
   Note: KEGG: R08775
MNXR: MNXR60918

22. Ubiquinone biosynthesis methyltransferase COQ3 (COQ3_m), EC 2.1.1.64
   S-Adenosyl-L-methionine + 2-Decaprenyl-3-methyl-5-hydroxy-6-methoxy-1,4-benzoquinone => H+ + Ubiquinone-9 + S-Adenosyl-L-homocysteine  (mitochondria)
   Genes: G_Thaps3a_37725 [Thaps3a_37725] and G_Thaps3a_23358 [Thaps3a_23358] and G_Thaps3a_2856 [Thaps3a_2856] and G_Thaps3a_269976 [Thaps3a_269976]
   Note: KEGG: R07235
MNXR: MNXR65443

23. Hydroxylation of 3-nonaaprenyl-4-hydroxybenzoate (NADP) (3NPHBH2_m)
   H+ + NADPH + Oxygen + 3-Nonaprenyl-4-hydroxybenzoate => H2O + NADP+ + 3-Nonaprenyl-4,5-dihydroxybenzoate  (mitochondria)
   Note: KEGG: R08770
MNXR: MNXR60914

24. Homogentisate phytyltransferase (HPT_h), EC 2.5.1.115
   H+ + Phytyl diphosphate + Homogentisate => Diphosphate + CO2 + 2-Methyl-6-phytylquinol  (plastid)
   Genes: G_Thaps3a_256836 [Thaps3a_256836]
   Note: NOTES: Thaps3a_256836 likely plastid localization because of other reactions in subsystem.
KEGG: R07500
BIOCYC: RXN-2541
MNXR: MNXR75098

25. 2-methyl-6-phytyl-1,4-benzoquinol C3-methyltransferase (MPBQMT_h), EC 2.1.1.295
   S-Adenosyl-L-methionine + 2-Methyl-6-phytylquinol => H+ + S-Adenosyl-L-homocysteine + 2,3-Dimethyl-5-phytylquinol  (plastid)
   Genes: G_Thaps3a_37444 [Thaps3a_37444]
   Note: NOTES: Schober, et al. (2019) verified Thaps3a_37444 localization to plastid.
KEGG: R07501
BIOCYC: RXN-2542
REFERENCES: 10.1093/pcp/pcz097
MNXR: MNXR5592

26. Gamma-tocopherol cyclase (GTOCOC_h), EC 5.5.1.24
   2,3-Dimethyl-5-phytylquinol => gamma-Tocopherol  (plastid)
   Genes: G_Thaps3a_263019 [Thaps3a_263019]
   Note: NOTES: Thaps3a_263019 predicted to be mitochondrial but Interproscan predicts chloroplast localization
KEGG: R07502
BIOCYC: RXN-2543
MNXR: MNXR6222

27. gamma-tocopherol methyltransferase (TMTG_h), EC 2.1.1.95
   S-Adenosyl-L-methionine + gamma-Tocopherol => H+ + S-Adenosyl-L-homocysteine + alpha-Tocopherol  (plastid)
   Genes: G_Thaps3a_23931 [Thaps3a_23931]
   Note: NOTES: Schober, et al. (2019) verified Thaps3a_23931 localization to plastid.
KEGG: R07236
BIOCYC: TOCOPHEROL-O-METHYLTRANSFERASE-RXN
REFERENCES: 10.1093/pcp/pcz097
MNXR: MNXR6233

28. Delta-tocopherol cyclase (DTOCOC_h), EC 5.5.1.24
   2-Methyl-6-phytylquinol => delta_tocopherol  (plastid)
   Genes: G_Thaps3a_263019 [Thaps3a_263019]
   Note: NOTES: Thaps3a_263019 predicted to be mitochondrial but Interproscan predicts chloroplast localization
KEGG: R07503
BIOCYC: RXN-2561
MNXR: MNXR17347

29. delta-tocopherol methyltransferase (TMTD_h), EC 2.1.1.95
   S-Adenosyl-L-methionine + delta_tocopherol => H+ + S-Adenosyl-L-homocysteine + beta_tocopherol  (plastid)
   Genes: G_Thaps3a_23931 [Thaps3a_23931]
   Note: NOTES: Schober, et al. (2019) verified Thaps3a_23931 localization to plastid.
KEGG: R07504
BIOCYC: RXN-2562
REFERENCES: 10.1093/pcp/pcz097
MNXR: MNXR10355

30. Beta-tocopherol methyltransferase (BTOCOMT_h)
   S-Adenosyl-L-methionine + beta_tocopherol => H+ + S-Adenosyl-L-homocysteine + alpha-Tocopherol  (plastid)
   Note: KEGG: R07508
MNXR: MNXR17350